Cardiolipin Biosynthesis CL(16:0/18:2(9Z,12Z)/18:2(9Z,12Z)/20:1(13Z)) (SMP0081116, PW082132)

Organism: Arabidopsis thaliana
Category: Metabolite Pathway / Metabolic

Reactions:
1. NADH + Dihydroxyacetone phosphate + Hydrogen Ion => NAD + Glycerol 3-phosphate; catalyst: Glycerol-3-phosphate dehydrogenase [NAD(+)], chloroplastic (DHAPRD)
2. Palmityl-CoA + Glycerol 3-phosphate => Coenzyme A + LPA(16:0/0:0); catalyst: glycerol-3-phosphate acyltransferase 1 (GPAT1)
3. Linoleoyl-CoA + LPA(16:0/0:0) => Coenzyme A + PA(16:0/18:2(9Z,12Z)); catalyst: 1-acyl-sn-glycerol-3-phosphate acyltransferase 3 (LPAT3)
4. Transport: PA(16:0/18:2(9Z,12Z)) [Mitochondrial Outer Membrane] => PA(16:0/18:2(9Z,12Z)) [Mitochondrial Inner Membrane]
5. Cytidine triphosphate + PA(16:0/18:2(9Z,12Z)) => CDP-DG(16:0/18:2(9Z,12Z)) + Pyrophosphate; catalyst: Phosphatidate cytidylyltransferase 1 (CDS1); EC 2.7.7.41
6. CDP-DG(16:0/18:2(9Z,12Z)) + Glycerol 3-phosphate => Cytidine monophosphate + PGP(16:0/18:2(9Z,12Z)); catalyst: CDP-diacylglycerol--glycerol-3-phosphate 3-phosphatidyltransferase 1, chloroplastic (PGP1); EC 2.7.8.5
7. Water + PGP(16:0/18:2(9Z,12Z)) => PG(16:0/18:2(9Z,12Z)) + Phosphate; catalyst: Putative dual specificity protein phosphatase DSP8 (AT2G35680)
8. CDP-DG(18:2(9Z,12Z)/20:1(13Z)) + PG(16:0/18:2(9Z,12Z)) => Cytidine monophosphate + CL(16:0/18:2(9Z,12Z)/18:2(9Z,12Z)/20:1(13Z)); catalyst: Cardiolipin synthase (CMP-forming), mitochondrial (CLS)

Linked pathways:
Glycolysis via Dihydroxyacetone phosphate

Proteins:
Cardiolipin synthase (CMP-forming), mitochondrial (CLS, Q93YW7); Phosphatidate cytidylyltransferase 1 (CDS1, O04928); 1-acyl-sn-glycerol-3-phosphate acyltransferase 3 (LPAT3, Q9SYC8); Putative dual specificity protein phosphatase DSP8 (AT2G35680, Q9ZQP1); glycerol-3-phosphate acyltransferase 1 (GPAT1, Q9SHJ5); CDP-diacylglycerol--glycerol-3-phosphate 3-phosphatidyltransferase 1, chloroplastic (PGP1, O80952); Glycerol-3-phosphate dehydrogenase [NAD(+)] 1, chloroplastic (DHAPRD, Q9SCX9)

Metabolites:
CDP-DG(16:0/18:2(9Z,12Z)); CDP-DG(18:2(9Z,12Z)/20:1(13Z)); CL(16:0/18:2(9Z,12Z)/18:2(9Z,12Z)/20:1(13Z)); Coenzyme A; Cytidine monophosphate; Cytidine triphosphate; Dihydroxyacetone phosphate; Glycerol 3-phosphate; Hydrogen Ion; LPA(16:0/0:0); Linoleoyl-CoA; NAD; NADH; PA(16:0/18:2(9Z,12Z)); PG(16:0/18:2(9Z,12Z)); PGP(16:0/18:2(9Z,12Z)); Palmityl-CoA; Phosphate; Pyrophosphate; Water

Summary:
Cardiolipin (CL) is an important component of the inner mitochondrial membrane, and it is essential for the optimal function of numerous enzymes that are involved in mitochondrial energy metabolism (Wikipedia). Cardiolipin biosynthesis occurs mainly in the mitochondria. All membrane-localized enzymes are coloured dark green in the image. First, dihydroxyacetone phosphate (or glycerone phosphate) from glycolysis is used by the chloroplastic enzyme glycerol-3-phosphate dehydrogenase [NAD(+)] to synthesize sn-glycerol 3-phosphate. Second, the mitochondrial enzyme glycerol-3-phosphate acyltransferase esterifies an acyl-group to the sn-1 position of sn-glycerol 3-phosphate to form 1-acyl-sn-glycerol 3-phosphate (lysophosphatidic acid or LPA). Third, the enzyme 1-acyl-sn-glycerol-3-phosphate acyltransferase converts LPA into phosphatidic acid (PA or 1,2-diacyl-sn-glycerol 3-phosphate) by esterifying an acyl-group to the sn-2 position of the glycerol backbone. PA is then transferred to the inner mitochondrial membrane to continue cardiolipin synthesis. Fourth, magnesium-dependent phosphatidate cytidylyltransferase catalyzes the conversion of PA into CDP-diacylglycerol. Fifth, CDP-diacylglycerol--glycerol-3-phosphate 3-phosphatidyltransferase synthesizes phosphatidylglycerophosphate (PGP). Sixth, phosphatidylglycerophosphatase and protein-tyrosine phosphatase dephosphorylates PGP to form phosphatidylglycerol (PG). Last, cardiolipin synthase catalyzes the synthesis of cardiolipin by transferring a phosphatidyl group from a second CDP-diacylglycerol to PG. It requires a divalent metal cation cofactor.

References:
PMID 22409430, PMID 22303259, PMID 9628582, PMID 27862469, PMID 14593172, PMID 12897259, PMID 11130712, PMID 14993207, PMID 9085581, PMID 12068104, PMID 10617197